S1SBMLmodel (Benjamin-Reyes-S/MitoCore-curation-workflow): Urea Cycle
Organism: Homo sapiens
4 reactions and 4 genes.

- ATP + L-Aspartate + L-Citrulline -> H + AMP + Diphosphate + N-(L-Arginino)succinate in the cytosol. ARGSS ATP + L-Citrulline + L-Aspartate --> AMP + Diphosphate + N-(L-Arginino)succinate (EC 6.3.4.5), encoded by ASS1. Rhea 10932; KEGG R01954; MetaNetX MNXR138060.
- N-(L-Arginino)succinate <-> Fumarate + L-Arginine in the cytosol. ARGSL N-(L-Arginino)succinate --> Fumarate + L-Arginine (EC 4.3.2.1), encoded by ASL. Rhea 24020; KEGG R01086; MetaNetX MNXR138059.
- H2O + L-Arginine -> L-Ornithine + Urea in the cytosol. ARGN L-Arginine + H2O --> L-Ornithine + Urea (EC 3.5.3.1, 3.5.3.7), encoded by ARG1. Rhea 20570, 20569; KEGG R00551; MetaNetX MNXR95945.
- H2O + L-Arginine -> L-Ornithine + Urea in the mitochondrion. ARGNm L-Arginine + H2O --> L-Ornithine + Urea (EC 3.5.3.1, 3.5.3.7), encoded by ARG2 or ARG1. Rhea 20570, 20569; KEGG R00551; MetaNetX MNXR95945.

Genes: ARG1, ASL, ASS1, ARG2